One subsystem of Gut microbiome atlas model msp_0030, a genome-scale metabolic model of Klebsiella pneumoniae (metagenomic species pangenome msp_0030): 33 reactions.
The model file names no subsystems; reactions are grouped by the subsystem or pathway that their identifiers have in BiGG, VMH, KEGG or MetaCyc, so a group may be only a fragment of its pathway.

1. serine O-acetyltransferase, EC 2.3.1.30
   Acetyl-CoA + L-Serine → CoA + O-Acetyl-L-serine  (cytosol)

2. O3-Acetyl-L-serine acetate-lyase (adding hydrogen sulfide), EC 2.5.1.47, 2.5.1.65, 4.2.99.8
   H2S + O-Acetyl-L-serine → Acetate + H+ + L-Cysteine  (cytosol)

3. L-Cysteine L-homocysteine-lyase (deaminating), EC 4.1.99.1, 4.4.1.1, 4.4.1.8
   H2O + L-Cysteine → NH3 + Pyruvate + H2S  (cytosol)

4. L-Cystine Lysteine-lyase (deaminating), EC 4.4.1.1, 4.4.1.8
   H2O + L-Cystine ⇌ NH3 + Pyruvate + Thiocysteine  (cytosol)

5. O-Acetyl-L-homoserine acetate-lyase (adding methanethiol), EC 2.5.1.49, 4.2.99.8, 4.2.99.10
   H2S + O-Acetyl-L-homoserine → Acetate + H+ + Homocysteine  (cytosol)

6. S-Adenosyl-L-homocysteine hydrolase, EC 3.3.1.1
   Adenosine + Homocysteine → H2O + S-Adenosyl-homocysteine  (cytosol)

7. S-Adenosyl-L-homocysteine homocysteinylribohydrolase, EC 3.2.2.9
   H2O + S-Adenosyl-homocysteine ⇌ Adenine + S-Ribosylhomocysteine  (cytosol)

8. Methylthioadenosine methylthioribohydrolase, EC 3.2.2.16, 3.2.2.9
   H2O + 5-Methylthioadenosine ⇌ Adenine + 5-Methylthio-D-ribose  (cytosol)

9. 5'-Methylthioadenosine:orthophosphate, EC 2.4.2.28
   Phosphate + H+ + 5-Methylthioadenosine ⇌ Adenine + methylthioribose-1-phosphate  (cytosol)

10. 5-Methylthio-5-deoxy-D-ribose-1-phosphate ketol-isomerase, EC 5.3.1.23
   methylthioribose-1-phosphate ⇌ methylthioribulose-1-phosphate  (cytosol)

11. S-Methyl-5-thio-D-ribulose-1-phosphate hydro-lyase, EC 4.2.1.109
   methylthioribulose-1-phosphate → H2O + 2,3-diketo5-methylthio-1-phosphopentane  (cytosol)

12. 2,3-diketo-5-methylthiopentyl-1-phosphate enolase, EC 3.1.3.77
   2,3-diketo5-methylthio-1-phosphopentane ⇌ H+ + 2-Hydroxy-3-keto-5-methylthiopentenyl-1-phosphate  (cytosol)

13. 2-hydroxy-3-keto-5-methylthiopentenyl-1-phosphate phophatase, EC 3.1.3.77
   H2O + 2-Hydroxy-3-keto-5-methylthiopentenyl-1-phosphate → Phosphate + H+ + 1,2-dihydroxy-3-keto-5-methylthiopentene  (cytosol)

14. 1,2-dihydroxy-5-(methylthio)pent-1-en-3-one:oxygen oxidoreductase, EC 1.13.11.53
   O2 + 1,2-dihydroxy-3-keto-5-methylthiopentene → Formate + CO + 3-Methylthiopropionate  (cytosol)

15. 1,2-dihydroxy-5-(methylthio)pent-1-en-3-one:oxygen oxidoreductase, EC 1.13.11.54
   O2 + 1,2-dihydroxy-3-keto-5-methylthiopentene → Formate + H+ + 4-methylthio 2-oxobutyrate  (cytosol)

16. 2-keto-4-methylthiobutyrate transamination, EC 2.6.1.5, 2.6.1.57
   L-Glutamate + 4-methylthio 2-oxobutyrate ⇌ 2-Oxoglutarate + L-Methionine  (cytosol)

17. L-Cysteine:2-oxoglutarate aminotransferase, EC 2.6.1.3, 2.6.1.1
   2-Oxoglutarate + L-Cysteine ⇌ L-Glutamate + Mercaptopyruvate  (cytosol)

18. L-Cysteate:2-oxoglutarate aminotransferase, EC 2.6.1.1
   2-Oxoglutarate + L-Cysteate ⇌ L-Glutamate + 3-Sulfopyruvate  (cytosol)

19. 3-Sulfino-L-alanine:2-oxoglutarate aminotransferase, EC 2.6.1.1
   L-Glutamate + 3-Sulfinopyruvate → 2-Oxoglutarate + 3-Sulfinoalanine  (cytosol)

20. 3-Mercaptolactate:NAD+ oxidoreductase, EC 1.1.1.27
   NADH + H+ + Mercaptopyruvate → NAD + 3-Mercaptolactate  (cytosol)

21. ATP:L-methione S-adenosyltransferase, EC 2.5.1.6
   H2O + ATP + L-Methionine ⇌ Phosphate + PPi + S-Adenosyl-L-methionine  (cytosol)

22. S-Adenosyl-L-methionine carboxy-lyase, EC 4.1.1.50
   S-Adenosyl-L-methionine + H+ → CO2 + S-Adenosylmethioninamine  (cytosol)

23. S-Adenosylmethioninamine:putrescine 3-aminopropyltransferase, EC 2.5.1.16
   Putrescine + S-Adenosylmethioninamine → H+ + 5-Methylthioadenosine + Spermidine  (cytosol)

24. S-Adenosylmethioninamine:putrescine 3-aminopropyltransferase, EC 2.5.1.16, 2.5.1.22
   Spermidine + S-Adenosylmethioninamine → H+ + 5-Methylthioadenosine + Spermine  (cytosol)

25. S-Adenosyl-L-methionine:L-homocysteine S-methyltransferase, EC 2.1.1.10
   S-Adenosyl-L-methionine + Homocysteine → S-Adenosyl-homocysteine + L-Methionine + H+  (cytosol)

26. L-Methionine methanethiol-lyase (deaminating), EC 4.4.1.11
   H2O + L-Methionine ⇌ NH3 + 2-Oxobutyrate + MTTL  (cytosol)

27. S-Adenosyl-L-methionine:DNA (cytosine-5-)-methyltransferase, EC 2.1.1.37
   S-Adenosyl-L-methionine + DNA cytosine → S-Adenosyl-homocysteine + H+ + DNA 5-methylcytosine  (cytosol)

28. 5-Methyltetrahydrofolate:L-homocysteine S-methyltransferase, EC 2.1.1.13, 2.1.1.14
   5-Methyltetrahydrofolate + Homocysteine → L-Methionine + Tetrahydrofolate  (cytosol)

29. 5-Methyltetrahydropteroyltri-L-glutamate:L-homocysteine, EC 2.1.1.14
   5-Methyltetrahydropteroyltri-L-glutamate + Homocysteine → L-Methionine + Tetrahydropteroyltri-L-glutamate  (cytosol)

30. L-Serine hydro-lyase (deaminating), EC 4.3.1.17
   L-Serine ⇌ H2O + Dehydroalanine  (cytosol)

31. Acetyl-CoA:L-homoserine O-acetyltransferase, EC 2.3.1.31
   Acetyl-CoA + L-Homoserine → CoA + O-Acetyl-L-homoserine  (cytosol)

32. O-Acetyl-L-homoserine acetate-lyase (adding methanethiol), EC 2.5.1.49
   H2S2O3 + O-Acetyl-L-homoserine + trdrd → Acetate + Sulfite + Homocysteine + trdox  (cytosol)

33. Succinyl-CoA:L-homoserine O-succinyltransferase, EC 2.3.1.46
   Succinyl-CoA + L-Homoserine → CoA + O-Succinyl-L-homoserine  (cytosol)

Subsystem: Cysteine and methionine metabolism